Cardiolipin Biosynthesis CL(20:4(5Z,8Z,11Z,14Z)/20:3(11Z,14Z,17Z)/18:1(9Z)/20:5(5Z,8Z,11Z,14Z,17Z)) (SMP0248822)

Organism: Homo sapiens
Category: Metabolite Pathway / Metabolic

Reactions among these elements
1. Dihydroxyacetone phosphate + NADH => Glycerol 3-phosphate + NAD; catalysed by Glycerol-3-phosphate dehydrogenase [NAD(+)], cytoplasmic (GPD1)
2. Arachidonyl-CoA + Glycerol 3-phosphate => Coenzyme A + LysoPA(20:4(5Z,8Z,11Z,14Z)/0:0); catalysed by Glycerol-3-phosphate acyltransferase (GPAM)

Proteins
Glycerol-3-phosphate dehydrogenase [NAD(+)], cytoplasmic (GPD1, P21695); 1-Acyl-sn-glycerol-3-phosphate acyltransferase epsilon (AGPAT5, Q9NUQ2); Phosphatidate cytidylyltransferase 2 (CDS2, O95674); CDP-diacylglycerol--glycerol-3-phosphate 3-phosphatidyltransferase, mitochondrial (PGS1, Q32NB8); Phosphatidylglycerophosphatase and protein-tyrosine phosphatase 1 (PTPMT1, Q8WUK0); Cardiolipin synthase (CRLS1, Q9UJA2); Glycerol-3-phosphate acyltransferase

Genes in the diagram
GPAM

Metabolites
Arachidonyl-CoA; CDP-DG(18:1(9Z)/20:5(5Z,8Z,11Z,14Z,17Z)); Coenzyme A; Cytidine monophosphate; Cytidine triphosphate; Dihydroxyacetone phosphate; Eicosatrienoyl-CoA; Glycerol 3-phosphate; Hydrogen Ion; LysoPA(20:4(5Z,8Z,11Z,14Z)/0:0); NAD; NADH; PG(16:0/16:0); Phosphate; Pyrophosphate; Water

Summary
Cardiolipin (CL) is an important component of the inner mitochondrial membrane where it constitutes about 20% of the total lipid composition. It is essential for the optimal function of numerous enzymes that are involved in mitochondrial energy metabolism (Wikipedia). Cardiolipin biosynthesis occurs mainly in the mitochondria, but there also exists an alternative synthesis route for CDP-diacylglycerol that takes place in the endoplasmic reticulum. This second route may supplement this pathway. All membrane-localized enzymes are coloured dark green in the image. First, dihydroxyacetone phosphate (or glycerone phosphate) from glycolysis is used by the cytosolic enzyme glycerol-3-phosphate dehydrogenase [NAD(+)] to synthesize sn-glycerol 3-phosphate. Second, the mitochondrial outer membrane enzyme glycerol-3-phosphate acyltransferase esterifies an acyl-group to the sn-1 position of sn-glycerol 3-phosphate to form 1-acyl-sn-glycerol 3-phosphate (lysophosphatidic acid or LPA). Third, the enzyme 1-acyl-sn-glycerol-3-phosphate acyltransferase converts LPA into phosphatidic acid (PA or 1,2-diacyl-sn-glycerol 3-phosphate) by esterifying an acyl-group to the sn-2 position of the glycerol backbone. PA is then transferred to the inner mitochondrial membrane to continue cardiolipin synthesis. Fourth, magnesium-dependent phosphatidate cytidylyltransferase catalyzes the conversion of PA into CDP-diacylglycerol. Fifth, CDP-diacylglycerol--glycerol-3-phosphate 3-phosphatidyltransferase synthesizes phosphatidylglycerophosphate (PGP). Sixth, phosphatidylglycerophosphatase and protein-tyrosine phosphatase dephosphorylates PGP to form phosphatidylglycerol (PG). Last, cardiolipin synthase catalyzes the synthesis of cardiolipin by transferring a phosphatidyl group from a second CDP-diacylglycerol to PG. It requires a divalent metal cation cofactor.

References
PMID 16678169, PMID 21173190, PMID 22409430, PMID 16460752, PMID 24549054, PMID 7772607, PMID 14702039, PMID 17974005